A KEGG organism pathway
Organism: Naegleria gruberi (Eukaryotes > Protists > Heterolobosea > Tetramitia)
Projected from a reference pathway through KEGG orthologs, so not all of it need apply to this organism.

[Reaction sequence 1]
Step 1: Oxaloacetate + Acetyl-CoA => Citrate. Citrate + CoA <=> Acetyl-CoA + H2O + Oxaloacetate (R00351, EC 2.3.3.1). Catalysed by citrate synthase: NAEGRDRAFT_38914, NAEGRDRAFT_54230, NAEGRDRAFT_82269.
Step 2: Citrate => Isocitrate. Citrate <=> cis-Aconitate + H2O (R01325, EC 4.2.1.3). Catalysed by aconitate hydratase: NAEGRDRAFT_38693, NAEGRDRAFT_59586, NAEGRDRAFT_78042. Then: Isocitrate <=> cis-Aconitate + H2O (R01900, EC 4.2.1.3). Catalysed by aconitate hydratase: NAEGRDRAFT_38693, NAEGRDRAFT_59586, NAEGRDRAFT_78042. Alternatively: Citrate <=> Isocitrate (R01324, EC 4.2.1.3). Catalysed by aconitate hydratase: NAEGRDRAFT_38693, NAEGRDRAFT_59586, NAEGRDRAFT_78042.
Step 3: Isocitrate => 2-Oxoglutarate. Isocitrate + NADP+ <=> Oxalosuccinate + NADPH + H+ (R01899, EC 1.1.1.42). Catalysed by isocitrate dehydrogenase: NAEGRDRAFT_82731. Then: Oxalosuccinate <=> 2-Oxoglutarate + CO2 (R00268, EC 1.1.1.42). Catalysed by isocitrate dehydrogenase: NAEGRDRAFT_82731. Alternatively: Isocitrate + NADP+ <=> 2-Oxoglutarate + CO2 + NADPH + H+ (R00267, EC 1.1.1.42). Catalysed by isocitrate dehydrogenase: NAEGRDRAFT_82731. Alternatively: Isocitrate + NAD+ <=> 2-Oxoglutarate + CO2 + NADH + H+ (R00709, EC 1.1.1.41). Catalysed by isocitrate dehydrogenase (NAD+): NAEGRDRAFT_70009, NAEGRDRAFT_80807.

[Reaction sequence 2 (genes listed for only part of it)]
Step 1: 2-Oxoglutarate + Acetyl-CoA => (R)-2-Hydroxybutane-1,2,4-tricarboxylate. Acetyl-CoA + H2O + 2-Oxoglutarate <=> (R)-2-Hydroxybutane-1,2,4-tricarboxylate + CoA (R00271, EC 2.3.3.14). Catalysed by homocitrate synthase: NAEGRDRAFT_34642.
Step 2: (R)-2-Hydroxybutane-1,2,4-tricarboxylate => (Z)-But-1-ene-1,2,4-tricarboxylate. Reaction R03444. No gene is listed for this step.
Step 3: (Z)-But-1-ene-1,2,4-tricarboxylate => Homoisocitrate. Homoisocitrate <=> (Z)-But-1-ene-1,2,4-tricarboxylate + H2O (R04371, EC 4.2.1.36). Catalysed by homoaconitate hydratase: NAEGRDRAFT_80875.
Step 4: Homoisocitrate => 2-Oxoadipate. Homoisocitrate + NAD+ <=> 2-Oxoadipate + CO2 + NADH + H+ (R01934, EC 1.1.1.87). Catalysed by homoisocitrate dehydrogenase: NAEGRDRAFT_79802.

[Further reactions]
3-Methyl-2-oxobutanoic acid <=> L-Valine. L-Valine + 2-Oxoglutarate <=> 3-Methyl-2-oxobutanoic acid + L-Glutamate (R01214, EC 2.6.1.42). Catalysed by branched-chain amino acid aminotransferase: NAEGRDRAFT_36203.
(S)-3-Methyl-2-oxopentanoic acid <=> L-Isoleucine. L-Isoleucine + 2-Oxoglutarate <=> (S)-3-Methyl-2-oxopentanoic acid + L-Glutamate (R02199, EC 2.6.1.42). Catalysed by branched-chain amino acid aminotransferase: NAEGRDRAFT_36203.
N-Acetylornithine => L-Ornithine. N-Acetylornithine + H2O <=> Acetate + L-Ornithine (R00669, EC 3.5.1.14). Catalysed by aminoacylase: NAEGRDRAFT_77264, NAEGRDRAFT_81120.
2-Oxoglutarate <=> L-Glutamate. L-Alanine + 2-Oxoglutarate <=> Pyruvate + L-Glutamate (R00258, EC 2.6.1.2). Catalysed by alanine transaminase: NAEGRDRAFT_77247.
Links 2-Oxoglutarate + L-Phenylalanine and L-Glutamate + Phenylpyruvate. L-Phenylalanine + 2-Oxoglutarate <=> Phenylpyruvate + L-Glutamate (R00694, EC 2.6.1.1). Catalysed by aspartate aminotransferase, cytoplasmic: NAEGRDRAFT_83004; aspartate aminotransferase, mitochondrial: NAEGRDRAFT_82879.
Links 2-Oxoglutarate + L-Tyrosine and L-Glutamate + 3-(4-Hydroxyphenyl)pyruvate. L-Tyrosine + 2-Oxoglutarate <=> 3-(4-Hydroxyphenyl)pyruvate + L-Glutamate (R00734, EC 2.6.1.1). Catalysed by aspartate aminotransferase, cytoplasmic: NAEGRDRAFT_83004; aspartate aminotransferase, mitochondrial: NAEGRDRAFT_82879.
2-Oxoglutarate => Succinyl-CoA. 2-Oxoglutarate + CoA + NAD+ <=> Succinyl-CoA + CO2 + NADH + H+ (R08549, EC 1.2.1.105). Catalysed by 2-oxoglutarate dehydrogenase E1 component: NAEGRDRAFT_37962; dihydrolipoyl dehydrogenase: NAEGRDRAFT_38237; 2-oxoglutarate dehydrogenase E2 component (dihydrolipoamide succinyltransferase): NAEGRDRAFT_55595.
Homoisocitrate => Oxaloglutarate. Homoisocitrate + NAD+ <=> Oxaloglutarate + NADH + H+ (R04862, EC 1.1.1.87). Catalysed by homoisocitrate dehydrogenase: NAEGRDRAFT_79802.
Oxaloglutarate => 2-Oxoadipate. Oxaloglutarate <=> 2-Oxoadipate + CO2 (R01936, EC 1.1.1.87). Catalysed by homoisocitrate dehydrogenase: NAEGRDRAFT_79802.
2-Oxoadipate => Glutaryl-CoA. 2-Oxoadipate + CoA + NAD+ <=> Glutaryl-CoA + CO2 + NADH + H+ (R01933, EC 1.2.1.-). Catalysed by dihydrolipoyl dehydrogenase: NAEGRDRAFT_38237; 2-oxoglutarate dehydrogenase E2 component (dihydrolipoamide succinyltransferase): NAEGRDRAFT_55595; 2-oxoadipate dehydrogenase E1 component: NAEGRDRAFT_80828.
2-Oxoadipate <=> L-2-Aminoadipate. L-2-Aminoadipate + 2-Oxoglutarate <=> 2-Oxoadipate + L-Glutamate (R01939, EC 2.6.1.39). Catalysed by kynurenine/2-aminoadipate aminotransferase: NAEGRDRAFT_76772.
Pyruvate => Acetyl-CoA. Pyruvate + CoA + NAD+ <=> Acetyl-CoA + CO2 + NADH + H+ (R00209, EC 1.2.1.104). Catalysed by pyruvate dehydrogenase E1 component subunit alpha: NAEGRDRAFT_56281; pyruvate dehydrogenase E1 component subunit beta: NAEGRDRAFT_39315; dihydrolipoyl dehydrogenase: NAEGRDRAFT_38237; pyruvate dehydrogenase E2 component (dihydrolipoyllysine-residue acetyltransferase): NAEGRDRAFT_38032.
3-Methyl-2-oxobutanoic acid => 2-Methylpropanoyl-CoA. 3-Methyl-2-oxobutanoic acid + CoA + NAD+ <=> 2-Methylpropanoyl-CoA + CO2 + NADH + H+ (R01210, EC 1.2.1.25). Catalysed by 2-oxoisovalerate dehydrogenase E1 component subunit alpha: NAEGRDRAFT_73427; 2-oxoisovalerate dehydrogenase E1 component subunit beta: NAEGRDRAFT_60828; dihydrolipoyl dehydrogenase: NAEGRDRAFT_38237; 2-oxoisovalerate dehydrogenase E2 component (dihydrolipoyl transacylase): NAEGRDRAFT_78509.
2-Oxobutanoate <=> (S)-2-Aminobutanoate. (S)-2-Aminobutanoate + 2-Oxoglutarate <=> 2-Oxobutanoate + L-Glutamate (R10991, EC 2.6.1.42). Catalysed by branched-chain amino acid aminotransferase: NAEGRDRAFT_36203.
2-Oxobutanoate <=> (S)-2-Aminobutanoate. L-Alanine + 2-Oxobutanoate <=> Pyruvate + (S)-2-Aminobutanoate (R10992, EC 2.6.1.44). Catalysed by alanine-glyoxylate transaminase / (R)-3-amino-2-methylpropionate-pyruvate transaminase: NAEGRDRAFT_82452.
(S)-3-Methyl-2-oxopentanoic acid => (S)-2-Methylbutanoyl-CoA. (S)-3-Methyl-2-oxopentanoic acid + CoA + NAD+ <=> (S)-2-Methylbutanoyl-CoA + CO2 + NADH + H+ (R03171, EC 1.2.1.25). Catalysed by 2-oxoisovalerate dehydrogenase E1 component subunit alpha: NAEGRDRAFT_73427; 2-oxoisovalerate dehydrogenase E1 component subunit beta: NAEGRDRAFT_60828; dihydrolipoyl dehydrogenase: NAEGRDRAFT_38237; 2-oxoisovalerate dehydrogenase E2 component (dihydrolipoyl transacylase): NAEGRDRAFT_78509.
Oxaloacetate <=> L-Aspartate. L-Aspartate + 2-Oxoglutarate <=> Oxaloacetate + L-Glutamate (R00355, EC 2.6.1.1). Catalysed by aspartate aminotransferase, cytoplasmic: NAEGRDRAFT_83004; aspartate aminotransferase, mitochondrial: NAEGRDRAFT_82879.
4-Methyl-2-oxopentanoate <=> L-Leucine. L-Leucine + 2-Oxoglutarate <=> 4-Methyl-2-oxopentanoate + L-Glutamate (R01090, EC 2.6.1.42). Catalysed by branched-chain amino acid aminotransferase: NAEGRDRAFT_36203.
4-Methyl-2-oxopentanoate => 3-Methylbutanoyl-CoA. 4-Methyl-2-oxopentanoate + CoA + NAD+ <=> 3-Methylbutanoyl-CoA + CO2 + NADH + H+ (R01651, EC 1.2.1.25). Catalysed by 2-oxoisovalerate dehydrogenase E1 component subunit alpha: NAEGRDRAFT_73427; 2-oxoisovalerate dehydrogenase E1 component subunit beta: NAEGRDRAFT_60828; dihydrolipoyl dehydrogenase: NAEGRDRAFT_38237; 2-oxoisovalerate dehydrogenase E2 component (dihydrolipoyl transacylase): NAEGRDRAFT_78509.
L-Alanine <=> Pyruvate. L-Alanine + Glyoxylate <=> Pyruvate + Glycine (R00369, EC 2.6.1.44). Catalysed by alanine-glyoxylate transaminase / (R)-3-amino-2-methylpropionate-pyruvate transaminase: NAEGRDRAFT_82452.
Links 2-Oxo-5-methylthiopentanoic acid and Homomethionine. 2-Oxo-5-methylthiopentanoic acid + L-Amino acid <=> Homomethionine + 2-Oxo acid (R08622, EC 2.6.1.-). Catalysed by branched-chain amino acid aminotransferase: NAEGRDRAFT_36203.
Links 2-Oxo-6-methylthiohexanoic acid and Dihomomethionine. 2-Oxo-6-methylthiohexanoic acid + L-Amino acid <=> Dihomomethionine + 2-Oxo acid (R08626, EC 2.6.1.-). Catalysed by branched-chain amino acid aminotransferase: NAEGRDRAFT_36203.

This pathway is 2-Oxocarboxylic acid metabolism - Naegleria gruberi.
KEGG pathway ngr01210
Class: Pathway map

[Modules complete in this genome]
Citrate cycle, first carbon oxidation, oxaloacetate => 2-oxoglutarate (M00010)
Pyruvate oxidation, pyruvate => acetyl-CoA (M00307)
